Nitrogen cycle - Halomonas piscis
KEGG pathway hpis01310
Organism: Halomonas piscis (Prokaryotes > Bacteria > other Gammaproteobacteria > Halomonas)
Derived from the reference map by orthology, which does not show that the pathway is active here.
Class: Pathway map

## Denitrification, nitrate => nitrogen (module M00529, complete in this genome)
(1) Nitrate => Nitrite. Nitrite + Acceptor + H2O <=> Nitrate + Reduced acceptor (R00798, EC 1.7.99.-). Catalysed by nitrate reductase / nitrite oxidoreductase, alpha subunit: P1P91_09160; nitrate reductase / nitrite oxidoreductase, beta subunit: narH (P1P91_09155); nitrate reductase gamma subunit: narI (P1P91_09145).
(2) Nitrite => Nitric oxide. Nitric oxide + H2O + Ferricytochrome c <=> Nitrite + Ferrocytochrome c + H+ (R00783, EC 1.7.2.1). Catalysed by nitrite reductase (NO-forming) / hydroxylamine reductase: P1P91_11940. Alternatively: Nitric oxide + H2O + Oxidized azurin <=> Nitrite + Reduced azurin + H+ (R00785, EC 1.7.2.1). Catalysed by nitrite reductase (NO-forming) / hydroxylamine reductase: P1P91_11940.
(3) Nitric oxide => Nitrous oxide. 2 Nitric oxide + 2 Ferrocytochrome c + 2 H+ <=> Nitrous oxide + 2 Ferricytochrome c + H2O (R00294, EC 1.7.2.5). Catalysed by nitric oxide reductase subunit C: P1P91_13385; nitric oxide reductase subunit B: P1P91_13380.
(4) Nitrous oxide => Nitrogen. Nitrogen + 2 Ferricytochrome c + H2O <=> Nitrous oxide + 2 Ferrocytochrome c + 2 H+ (R02804, EC 1.7.2.4). Catalysed by nitrous-oxide reductase: nosZ (P1P91_11875).

## Further reactions
Nitrate => Nitrite. Nitrate + Hydroquinone <=> Nitrite + Quinone + H2O (R09497, EC 1.7.5.1). Catalysed by nitrate reductase / nitrite oxidoreductase, alpha subunit: P1P91_09160; nitrate reductase / nitrite oxidoreductase, beta subunit: narH; nitrate reductase gamma subunit: narI.

## Modules complete in this genome
Denitrification, nitrate => nitrogen (M00529)
